Shewanella_oneidensis_MR-1_SEED_model (yw595/SEED): Proline, 4-hydroxyproline uptake and utilization
Organism: Shewanella oneidensis
4 reactions and 2 genes.

1. L-Glutamate 5-semialdehyde:NAD+ oxidoreductase, EC 1.5.1.12
   H2O + NAD + L-Glutamate5-semialdehyde ⇌ NADH + L-Glutamate + 2 H+  (cytosol)
   Genes: peg.3656

2. Proline dehydrogenase, EC 1.5.99.8
   FAD + L-Proline ⇌ FADH2 + 1-Pyrroline-5-carboxylate  (cytosol)
   Genes: peg.3656

3. L-Proline,2-oxoglutarate:oxygen oxidoreductase (4-hydroxylating), EC 1.14.11.2
   O2 + 2-Oxoglutarate + L-Proline → CO2 + Succinate + trans-4-Hydroxy-L-proline  (cytosol)
   Genes: peg.4324

4. trans-4-Hydroxy-L-proline:NAD+ oxidoreductase, EC 1.5.1.12
   FAD + trans-4-Hydroxy-L-proline ⇌ FADH2 + 3-Hydroxy-L-1-pyrroline-5-carboxylate  (cytosol)
   Genes: peg.3656